Path2Models BMID000000142540: Fatty acid degradation
Organism: Mycobacterium tuberculosis str. Beijing/NITR203
25 reactions and 39 genes.
The model assigns no subsystems; reactions are grouped by the KEGG pathway of their KEGG reaction, so a group may be only a fragment of its pathway. Arrows are two-way because the pipeline did not curate directions.

- H(+) + NADH(2-) + acetoacetyl-CoA(4-) ⇌ (S)-3-hydroxybutanoyl-CoA(4-) + NAD(+) in the intracellular. (S)-3-Hydroxybutanoyl-CoA:NAD+ oxidoreductase (EC 1.1.1.157, 1.1.1.211, 1.1.1.35), encoded by J112_04625 or J112_02490 or J112_09150.
- H2O + crotonoyl-CoA(4-) ⇌ (S)-3-hydroxybutanoyl-CoA(4-) in the intracellular. (S)-3-Hydroxybutanoyl-CoA hydro-lyase (EC 4.2.1.-, 4.2.1.116, 4.2.1.17, 4.2.1.55), encoded by J112_01210 or J112_02425 or J112_03380 or J112_03605 or J112_03615 or J112_04625 or J112_04880 or J112_05245 or J112_05780 or J112_05785 or J112_06155 or J112_06160 or J112_07905 or J112_10310 or J112_13330 or J112_14360 or J112_15165 or J112_16280 or J112_18930 or J112_19110 or J112_20290.
- (R)-3-hydroxybutanoyl-CoA(4-) ⇌ (S)-3-hydroxybutanoyl-CoA(4-) in the intracellular. (S)-3-Hydroxybutanoyl-CoA 3-epimerase (EC 5.1.2.3), encoded by J112_04625.
- H(+) + NADH(2-) + 3-oxohexanoyl-CoA ⇌ (S)-3-hydroxyhexanoyl-CoA + NAD(+) in the intracellular. (S)-hydroxyhexanoyl-CoA:NAD+ oxidoreductase (EC 1.1.1.211, 1.1.1.35), encoded by J112_04625.
- H2O + trans-hex-2-enoyl-CoA ⇌ (S)-3-hydroxyhexanoyl-CoA in the intracellular. (S)-Hydroxyhexanoyl-CoA hydro-lyase (EC 4.2.1.-, 4.2.1.17, 4.2.1.74), encoded by J112_01210 or J112_02425 or J112_03380 or J112_03605 or J112_03615 or J112_04625 or J112_04880 or J112_05245 or J112_05780 or J112_05785 or J112_06155 or J112_06160 or J112_07905 or J112_10310 or J112_13330 or J112_14360 or J112_15165 or J112_16280 or J112_18930 or J112_19110 or J112_20290.
- H(+) + NADH(2-) + 3-oxooctanoyl-CoA ⇌ (S)-3-hydroxyoctanoyl-CoA + NAD(+) in the intracellular. (S)-hydroxyoctanoyl-CoA:NAD+ oxidoreductase (EC 1.1.1.211, 1.1.1.35), encoded by J112_04625.
- H2O + trans-oct-2-enoyl-CoA ⇌ (S)-3-hydroxyoctanoyl-CoA in the intracellular. (S)-Hydroxyoctanoyl-CoA hydro-lyase (EC 4.2.1.17, 4.2.1.74), encoded by J112_01210 or J112_02425 or J112_03380 or J112_03605 or J112_03615 or J112_04625 or J112_04880 or J112_05245 or J112_05780 or J112_05785 or J112_06155 or J112_06160 or J112_07905 or J112_10310 or J112_13330 or J112_14360 or J112_15165 or J112_16280 or J112_18930 or J112_19110 or J112_20290.
- H(+) + NADH(2-) + 3-oxodecanoyl-CoA ⇌ (S)-3-hydroxydecanoyl-CoA + NAD(+) in the intracellular. (S)-hydroxydecanoyl-CoA:NAD+ oxidoreductase (EC 1.1.1.211, 1.1.1.35), encoded by J112_04625.
- H2O + trans-dec-2-enoyl-CoA ⇌ (S)-3-hydroxydecanoyl-CoA in the intracellular. (S)-Hydroxydecanoyl-CoA hydro-lyase (EC 4.2.1.17, 4.2.1.74), encoded by J112_01210 or J112_02425 or J112_03380 or J112_03605 or J112_03615 or J112_04625 or J112_04880 or J112_05245 or J112_05780 or J112_05785 or J112_06155 or J112_06160 or J112_07905 or J112_10310 or J112_13330 or J112_14360 or J112_15165 or J112_16280 or J112_18930 or J112_19110 or J112_20290.
- H(+) + NADH(2-) + 3-oxolauroyl-CoA ⇌ (S)-3-hydroxylauroyl-CoA + NAD(+) in the intracellular. (S)-3-hydroxydodecanoyl-CoA:NAD+ oxidoreductase (EC 1.1.1.211, 1.1.1.35), encoded by J112_04625.
- H2O + trans-dodec-2-enoyl-CoA(4-) ⇌ (S)-3-hydroxylauroyl-CoA in the intracellular. (S)-3-Hydroxydodecanoyl-CoA hydro-lyase (EC 4.2.1.17, 4.2.1.74), encoded by J112_01210 or J112_02425 or J112_03380 or J112_03605 or J112_03615 or J112_04625 or J112_04880 or J112_05245 or J112_05780 or J112_05785 or J112_06155 or J112_06160 or J112_07905 or J112_10310 or J112_13330 or J112_14360 or J112_15165 or J112_16280 or J112_18930 or J112_19110 or J112_20290.
- H(+) + NADH(2-) + aldehyde ⇌ NAD(+) + a primary alcohol in the intracellular. primary_alcohol:NAD+ oxidoreductase (EC 1.1.1.1, 1.1.1.71), encoded by J112_04095 or J112_09925 or J112_16535.
- A + dioxygen + a reduced rubredoxin ⇌ H2O + an oxidized rubredoxin + a primary alcohol in the intracellular. Alkane,reduced-rubredoxin:oxygen 1-oxidoreductase (EC 1.14.15.3), encoded by J112_17475.
- H2O + an oxidized rubredoxin + omega-hydroxy fatty acid ⇌ dioxygen + a reduced rubredoxin + fatty acid anion in the intracellular. Fatty acid,reduced rubredoxin:oxygen oxidoreductase (omega-hydroxylating) (EC 1.14.15.3), encoded by J112_17475.
- H2O + an oxidized flavoprotein + omega-hydroxy fatty acid ⇌ a reduced flavoprotein + dioxygen + fatty acid anion in the intracellular. Fatty acid,reduced-flavoprotein:oxygen oxidoreductase (omega-hydroxylating) (EC 1.14.15.3), encoded by J112_17475.
- H(+) + NADH(2-) + 3-oxotetradecanoyl-CoA ⇌ (S)-3-hydroxytetradecanoyl-CoA + NAD(+) in the intracellular. (S)-3-Hydroxytetradecanoyl-CoA:NAD+ oxidoreductase (EC 1.1.1.211, 1.1.1.35), encoded by J112_04625.
- H2O + trans-tetradec-2-enoyl-CoA ⇌ (S)-3-hydroxytetradecanoyl-CoA in the intracellular. (S)-3-Hydroxytetradecanoyl-CoA hydro-lyase (EC 4.2.1.17, 4.2.1.74), encoded by J112_01210 or J112_02425 or J112_03380 or J112_03605 or J112_03615 or J112_04625 or J112_04880 or J112_05245 or J112_05780 or J112_05785 or J112_06155 or J112_06160 or J112_07905 or J112_10310 or J112_13330 or J112_14360 or J112_15165 or J112_16280 or J112_18930 or J112_19110 or J112_20290.
- H(+) + NADH(2-) + 3-oxopalmitoyl-CoA(4-) ⇌ NAD(+) + (S)-3-hydroxypalmitoyl-CoA in the intracellular. (S)-3-Hydroxyhexadecanoyl-CoA:NAD+ oxidoreductase (EC 1.1.1.211, 1.1.1.35), encoded by J112_04625.
- H2O + (E)-hexadec-2-enoyl-CoA ⇌ (S)-3-hydroxypalmitoyl-CoA in the intracellular. (S)-3-Hydroxyhexadecanoyl-CoA hydro-lyase (EC 4.2.1.17, 4.2.1.74), encoded by J112_01210 or J112_02425 or J112_03380 or J112_03605 or J112_03615 or J112_04625 or J112_04880 or J112_05245 or J112_05780 or J112_05785 or J112_06155 or J112_06160 or J112_07905 or J112_10310 or J112_13330 or J112_14360 or J112_15165 or J112_16280 or J112_18930 or J112_19110 or J112_20290.
- ATP + oleate + holo-[acyl-carrier protein] ⇌ diphosphate(3-) + AMP + acyl-[acyl-carrier protein] in the intracellular. Long-chain-fatty-acid:[acyl-carrier-protein] ligase (AMP-forming) (EC 6.2.1.20), encoded by J112_07250.
- diphosphate(3-) + AMP + palmitoyl-CoA ⇌ palmitate + CoA + ATP in the intracellular. Palmitate:CoA ligase (AMP-forming) (EC 6.2.1.12, 6.2.1.3), encoded by J112_11730.
- trans,cis-Lauro-2,6-dienoyl-CoA ⇌ cis,cis-3,6-Dodecadienoyl-CoA in the intracellular. cis,cis-3,6-Dodecadienoyl-CoA delta3-cis-delta2-trans-isomerase (EC 5.3.3.8), encoded by J112_04625.
- CoA + 3-oxohexanoyl-CoA ⇌ acetyl-CoA(4-) + butanoyl-CoA in the intracellular. butanoyl-CoA:acetyl-CoA C-butanoyltransferase (EC 2.3.1.155, 2.3.1.16, 2.3.1.9), encoded by J112_01320 or J112_04935 or J112_05800 or J112_06125 or J112_07130 or J112_09950 or J112_18965 or J112_19090 or J112_19145.
- CoA + acetoacetyl-CoA(4-) ⇌ 2 acetyl-CoA(4-) in the intracellular. Acetyl-CoA:acetyl-CoA C-acetyltransferase (EC 2.3.1.16, 2.3.1.9), encoded by J112_01320 or J112_04935 or J112_05800 or J112_06125 or J112_07130 or J112_09950 or J112_18965 or J112_19090 or J112_19145.
- H(+) + CO(2) + crotonoyl-CoA(4-) + FADH2 ⇌ 2 H(+) + glutaryl-CoA(5-) + FAD in the intracellular. Glutaryl-CoA:(acceptor) 2,3-oxidoreductase (decarboxylating) (EC 1.3.8.6, 1.3.99.7), encoded by J112_02135.